Methionine Metabolism in an organism or community that the file does not name
Subsystem of SRR9275288.asm1 (Gibbons-Lab/2021_microbiome_course_data), a genome-scale metabolic model of an organism or community that the file does not name. It holds 27 reactions and 15 genes.
The model file names no subsystems; reactions are grouped by the subsystem or pathway that their identifiers have in BiGG, VMH, KEGG or MetaCyc, so a group may be only a fragment of its pathway.

reaction | equation | compartment | EC | gene rule | PMID
ARD_1: Acireductone dioxygenase | 1,2-Dihydroxy-5-(methylthio)pent-1-en-3-one + O2 -> 4-Methylthio-2-oxobutanoate + Formate + H+ | cytosol | 1.13.11.54 | - | -
ARAT: Methionine transaminase | 4-Methylthio-2-oxobutanoate + L-Glutamate <-> 2-Oxoglutarate + H+ + L-Methionine | cytosol | 2.6.1.5, 2.6.1.57 | k141_19_12 | -
METAT: Methionine adenosyltransferase | ATP + H2O + L-Methionine -> S-Adenosyl-L-methionine + Phosphate + Diphosphate | cytosol | 2.5.1.6 | k141_23_134 | -
CYTOM: Cytosine 5 methyltransferase | S-Adenosyl-L-methionine + Cytosine <-> 5-Methylcytosine + S-Adenosyl-L-homocysteine + H+ | cytosol | 2.1.1.37 | - | -
AHCYSNS: S-adenosylhomocysteine nucleosidase | S-Adenosyl-L-homocysteine + H2O -> Adenine + S-Ribosyl-L-homocysteine | cytosol | 3.2.2.9 | k141_23_182 or k141_35_20 | -
RHCCE: S-ribosylhomocysteine cleavage enzyme | S-Ribosyl-L-homocysteine -> 4,5-dihydroxy-2,3-pentanedione + L-Homocysteine | cytosol | 4.4.1.21 | k141_23_186 | -
DHPTDCs2: 4,5-dihydroxy-2,3-pentanedione cyclization (spontaneous) | 4,5-dihydroxy-2,3-pentanedione -> (2R,4S)-2-methyl-2,4-dihydroxydihydrofuran-3-one | cytosol | - | none (spontaneous) | -
MTHTHFSs: (2R,4S)-2-methyl-2,3,3,4-tetrahydroxytetrahydrofuran synthesis (spontaneous) | H2O + (2R,4S)-2-methyl-2,4-dihydroxydihydrofuran-3-one -> (2R,4S)-2-methyl-2,3,3,4-tetrahydroxytetrahydrofuran | cytosol | - | none (spontaneous) | -
CYSTS: Cystathionine beta synthase | L-Homocysteine + L-Serine -> L-Cystathionine + H2O | cytosol | 4.2.1.22 | k141_23_189 | -
CYSTGL: Cystathionine g lyase | L-Cystathionine + H2O -> 2-Oxobutanoate + L-Cysteine + Ammonium | cytosol | 4.4.1.1 | k141_23_170 or k141_23_188 or k141_23_258 | -
METB1: Metb1 (rev) | O Acetyl L homoserine + L-Cysteine <-> Acetate + L-Cystathionine + H+ | cytosol | 2.5.1.48 | k141_23_170 or k141_23_188 | -
HCYSS2 | Acetate + H+ + L-Homocysteine + Sulfite + Oxidized thioredoxin -> O Acetyl L homoserine + Reduced thioredoxin + Thiosulfate | cytosol | - | k141_23_70 | -
AHSERL: O acetylhomoserine  thiol  lyase | O Acetyl L homoserine + Methanethiol -> Acetate + H+ + L-Methionine | cytosol | 2.5.1.49 | k141_23_70 or (k141_23_189 and k141_23_258) | -
METGL: Methionine g lyase | H2O + L-Methionine -> 2-Oxobutanoate + Methanethiol + Ammonium | cytosol | 4.4.1.11 | k141_23_170 or k141_23_188 or k141_23_70 | -
MS_1 | L-Homocysteine + 5 Methyltetrahydropteroyltri L glutamate C25H36N8O12 <-> Tetrahydropteroyltri L glutamate C24H34N8O12 + L-Methionine | cytosol | - | k141_39_6 | -
AHSERL2: O acetylhomoserine  thiol  lyase | O Acetyl L homoserine + Hydrogen sulfide -> Acetate + H+ + L-Homocysteine | cytosol | 2.5.1.49 | k141_23_188 or k141_23_258 or k141_23_70 | -
HCYSMT: Homocysteine S-methyltransferase | S-Adenosyl-L-methionine + L-Homocysteine -> S-Adenosyl-L-homocysteine + H+ + L-Methionine | cytosol | 2.1.1.10 | k141_39_272 | -
HCYSMT2: Homocysteine Methyltransferase | L-Homocysteine + S-Methyl-L-methionine -> H+ + 2 L-Methionine | cytosol | 2.1.1.10 | - | -
METS: Methionine synthase | 5-Methyltetrahydrofolate + L-Homocysteine -> H+ + L-Methionine + 5,6,7,8-Tetrahydrofolate | cytosol | 2.1.1.13 | k141_41_162 | -
MHPGLUT: 5 methyltetrahydropteroyltriglutamate homocysteine S methyltransferase | L-Homocysteine + 5 Methyltetrahydropteroyltri L glutamate C25H36N8O12 -> Tetrahydropteroyltri L glutamate C24H34N8O12 + L-Methionine | cytosol | 2.1.1.14 | k141_41_162 | -
SHSL2: O succinylhomoserine lyase  H2S | Hydrogen sulfide + O-Succinyl-L-homoserine <-> L-Homocysteine + Succinate + H+ | cytosol | 2.5.1.-, 2.5.1.48 | k141_23_170 or k141_23_70 | -
SHSL2r: O-succinylhomoserine lyase (H2S) | Hydrogen sulfide + O-Succinyl-L-homoserine <-> H+ + L-Homocysteine + Succinate | cytosol | 2.5.1.-, 2.5.1.48 | k141_23_188 or k141_23_70 | -
CYSTL: Cystathionine b-lyase | L-Cystathionine + H2O -> L-Homocysteine + Ammonium + Pyruvate | cytosol | 4.4.1.8 | k141_23_170 or k141_23_188 or k141_23_20 | -
SHSL1: O-succinylhomoserine lyase (L-cysteine) | L-Cysteine + O-Succinyl-L-homoserine -> L-Cystathionine + H+ + Succinate | cytosol | 2.5.1.48 | k141_23_170 or k141_23_188 or k141_23_258 or k141_23_70 | -
HSERTA: Homoserine O trans acetylase | Acetyl-CoA + L-Homoserine -> O Acetyl L homoserine + Coenzyme A | cytosol | 2.3.1.31 | k141_21_61 or k141_23_70 | -
HSST: Homoserine O-succinyltransferase | L-Homoserine + Succinyl-CoA -> Coenzyme A + O-Succinyl-L-homoserine | cytosol | 2.3.1.46 | k141_21_61 | -
SHSL4r: O succinylhomoserine lyase  elimination   reversible | H2O + O-Succinyl-L-homoserine -> 2-Oxobutanoate + H+ + Ammonium + Succinate | cytosol | 2.5.1.48, 4.2.99.9 | k141_23_170 or k141_23_188 | -